Sulfur metabolism in Campylobacter coli 1148
Subsystem of AGORA2 Campylobacter coli 1148, a genome-scale metabolic model of Campylobacter coli 1148, version 2.01. It holds 9 reactions and 11 genes.

1. S-Alkyl-L-cysteine S-oxide alkyl-sulfenate-lyase
   S-Alkyl-L-cysteine S-oxide ⇌ 2-aminoacrylic acid + Alkyl sulfenate  (cytosol)
   Genes: CCO25_RS02955 or FOC43_RS00630

2. thiol-containing-reductant:hydroperoxide oxidoreductase
   2 Aryl thiol + Hydroperoxide ⇌ H2O + alcohol + Oxidized thiol-containing reductant (R-S-S-R)  (cytosol)
   Genes: bcp

3. 2-mercaptoethanesulfonate,acetoacetate:NADP+ oxidoreductase
   Acetoacetate + Coenzyme M + NADP+ ⇌ CO2 + NADPH + 2-(2-Oxopropylthio)ethanesulfonate  (cytosol)
   Genes: trxB

4. Sulfoacetaldehyde acetyltransferase, EC 2.3.3.15
   phosphate + Sulfoacetaldehyde → Acetyl phosphate + H+ + Sulfite  (cytosol)
   Genes: CCO25_RS02650

5. AMP,sulfite:(FAD) oxidoreductase, EC 1.8.99.2
   AMP + FAD + 2 H+ + Sulfite ⇌ 5-adenylyl sulfate(2-) + FADH2  (cytosol)
   MetaNetX MNXR85785

6. sulfite reductase (NADPH2), EC 1.8.1.2
   5 H+ + 3 NADPH + Sulfite → 3 H2O + Hydrogen sulfide + 3 NADP+  (cytosol)

7. Thiosulfate thiol sulfurtransferase
   2 Reduced glutathione + thiosulfate(2-) ⇌ Oxidized glutathione + Hydrogen sulfide + Sulfite  (cytosol)
   Genes: CCO25_RS03930
   MetaNetX MNXR84885

8. Sulfate adenyltransferase, EC 2.7.7.4
   ATP + GTP + H2O + sulfate → 5-adenylyl sulfate(2-) + GDP + phosphate + Diphosphate  (cytosol)
   Genes: CCO25_RS00565 and (CCO25_RS00555 or CCO25_RS00560)
   MetaNetX MNXR69878

9. Thioredoxin reductase (EC 1.8.1.9)
   H+ + NADPH + Oxidized thioredoxin ⇌ NADP+ + Reduced thioredoxin  (cytosol)
   Genes: CCO25_RS06655 or CCO25_RS03725
   MetaNetX MNXR84310